Cardiolipin Biosynthesis CL(13:0/a-17:0/i-21:0/22:0) (SMP0196917)

Organism: Homo sapiens
Category: Metabolite Pathway / Metabolic

Description:
Cardiolipin (CL) is an important component of the inner mitochondrial membrane where it constitutes about 20% of the total lipid composition. It is essential for the optimal function of numerous enzymes that are involved in mitochondrial energy metabolism (Wikipedia). Cardiolipin biosynthesis occurs mainly in the mitochondria, but there also exists an alternative synthesis route for CDP-diacylglycerol that takes place in the endoplasmic reticulum. This second route may supplement this pathway. All membrane-localized enzymes are coloured dark green in the image. First, dihydroxyacetone phosphate (or glycerone phosphate) from glycolysis is used by the cytosolic enzyme glycerol-3-phosphate dehydrogenase [NAD(+)] to synthesize sn-glycerol 3-phosphate. Second, the mitochondrial outer membrane enzyme glycerol-3-phosphate acyltransferase esterifies an acyl-group to the sn-1 position of sn-glycerol 3-phosphate to form 1-acyl-sn-glycerol 3-phosphate (lysophosphatidic acid or LPA). Third, the enzyme 1-acyl-sn-glycerol-3-phosphate acyltransferase converts LPA into phosphatidic acid (PA or 1,2-diacyl-sn-glycerol 3-phosphate) by esterifying an acyl-group to the sn-2 position of the glycerol backbone. PA is then transferred to the inner mitochondrial membrane to continue cardiolipin synthesis. Fourth, magnesium-dependent phosphatidate cytidylyltransferase catalyzes the conversion of PA into CDP-diacylglycerol. Fifth, CDP-diacylglycerol--glycerol-3-phosphate 3-phosphatidyltransferase synthesizes phosphatidylglycerophosphate (PGP). Sixth, phosphatidylglycerophosphatase and protein-tyrosine phosphatase dephosphorylates PGP to form phosphatidylglycerol (PG). Last, cardiolipin synthase catalyzes the synthesis of cardiolipin by transferring a phosphatidyl group from a second CDP-diacylglycerol to PG. It requires a divalent metal cation cofactor.

References:
PMID 16678169, PMID 21173190, PMID 22409430, PMID 18238778, PMID 16460752, PMID 24549054, PMID 7772607, PMID 14702039, PMID 17974005